Cardiolipin Biosynthesis CL(18:4(6Z,9Z,12Z,15Z)/20:4(5Z,8Z,11Z,14Z)/20:2(11Z,14Z)/20:2(11Z,14Z)) (SMP0250054, PW251819)

Organism: Homo sapiens
Category: Metabolite Pathway / Metabolic

Summary:
Cardiolipin (CL) is an important component of the inner mitochondrial membrane where it constitutes about 20% of the total lipid composition. It is essential for the optimal function of numerous enzymes that are involved in mitochondrial energy metabolism (Wikipedia). Cardiolipin biosynthesis occurs mainly in the mitochondria, but there also exists an alternative synthesis route for CDP-diacylglycerol that takes place in the endoplasmic reticulum. This second route may supplement this pathway. All membrane-localized enzymes are coloured dark green in the image. First, dihydroxyacetone phosphate (or glycerone phosphate) from glycolysis is used by the cytosolic enzyme glycerol-3-phosphate dehydrogenase [NAD(+)] to synthesize sn-glycerol 3-phosphate. Second, the mitochondrial outer membrane enzyme glycerol-3-phosphate acyltransferase esterifies an acyl-group to the sn-1 position of sn-glycerol 3-phosphate to form 1-acyl-sn-glycerol 3-phosphate (lysophosphatidic acid or LPA). Third, the enzyme 1-acyl-sn-glycerol-3-phosphate acyltransferase converts LPA into phosphatidic acid (PA or 1,2-diacyl-sn-glycerol 3-phosphate) by esterifying an acyl-group to the sn-2 position of the glycerol backbone. PA is then transferred to the inner mitochondrial membrane to continue cardiolipin synthesis. Fourth, magnesium-dependent phosphatidate cytidylyltransferase catalyzes the conversion of PA into CDP-diacylglycerol. Fifth, CDP-diacylglycerol--glycerol-3-phosphate 3-phosphatidyltransferase synthesizes phosphatidylglycerophosphate (PGP). Sixth, phosphatidylglycerophosphatase and protein-tyrosine phosphatase dephosphorylates PGP to form phosphatidylglycerol (PG). Last, cardiolipin synthase catalyzes the synthesis of cardiolipin by transferring a phosphatidyl group from a second CDP-diacylglycerol to PG. It requires a divalent metal cation cofactor.

Reactions among these elements:
1. Dihydroxyacetone phosphate + NADH => Glycerol 3-phosphate + NAD; catalysed by Glycerol-3-phosphate dehydrogenase [NAD(+)], cytoplasmic (GPD1)
2. Stearidonoyl-CoA + Glycerol 3-phosphate => Coenzyme A + LysoPA(18:4(6Z,9Z,12Z,15Z)/0:0); catalysed by Glycerol-3-phosphate acyltransferase (GPAM)
3. LysoPA(18:4(6Z,9Z,12Z,15Z)/0:0) + Arachidonyl-CoA => Coenzyme A + PA(18:4(6Z,9Z,12Z,15Z)/20:4(5Z,8Z,11Z,14Z)); catalysed by 1-Acyl-sn-glycerol-3-phosphate acyltransferase epsilon

Proteins:
Glycerol-3-phosphate dehydrogenase [NAD(+)], cytoplasmic (GPD1, P21695); 1-Acyl-sn-glycerol-3-phosphate acyltransferase epsilon (AGPAT5, Q9NUQ2); Phosphatidate cytidylyltransferase 2 (CDS2, O95674); CDP-diacylglycerol--glycerol-3-phosphate 3-phosphatidyltransferase, mitochondrial (PGS1, Q32NB8); Phosphatidylglycerophosphatase and protein-tyrosine phosphatase 1 (PTPMT1, Q8WUK0); Cardiolipin synthase (CRLS1, Q9UJA2); Glycerol-3-phosphate acyltransferase

Genes in the diagram:
GPAM

Metabolites:
Arachidonyl-CoA; Coenzyme A; Cytidine monophosphate; Cytidine triphosphate; Dihydroxyacetone phosphate; Glycerol 3-phosphate; Hydrogen Ion; LysoPA(18:4(6Z,9Z,12Z,15Z)/0:0); NAD; NADH; PA(18:4(6Z,9Z,12Z,15Z)/20:4(5Z,8Z,11Z,14Z)); PG(16:0/16:0); Phosphate; Pyrophosphate; Stearidonoyl-CoA; Water

References:
PMID 16678169, PMID 21173190, PMID 22409430, PMID 16460752, PMID 24549054, PMID 7772607, PMID 14702039, PMID 17974005